eco_Lim_v7 (matthewmoore1/Limonene-Project): Glycolysis / Gluconeogenesis
Organism: Escherichia coli str. K-12 substr. MG1655
22 reactions and 33 genes.
The model file names no subsystems; reactions are grouped by the subsystem or pathway that their identifiers have in BiGG, VMH, KEGG or MetaCyc, so a group may be only a fragment of its pathway.

- D-Glycerate 2-phosphate <=> H2O + Phosphoenolpyruvate in the cytoplasm. enolase (EC 4.2.1.11), encoded by eno.
- ADP + H+ + Phosphoenolpyruvate => ATP + Pyruvate in the cytoplasm. pyruvate kinase (EC 2.7.1.40), encoded by pykA or pykF.
- CoA + NAD+ + Pyruvate => Acetyl-CoA + CO2 + NADH in the cytoplasm. pyruvate dehydrogenase (EC 1.2.1, 1.2.1.51, 1.2.4.1), encoded by aceE and aceF and lpd.
- ATP + H2O + Pyruvate => AMP + 2 H+ + Phosphoenolpyruvate + Phosphate in the cytoplasm. phosphoenolpyruvate synthase (EC 2.7.9.2), encoded by ppsA.
- D-Glucose 1-phosphate + H2O => D-Glucose + Phosphate in the periplasm. Glucose-1-phosphatase (EC 3.1.3.10), encoded by agp.
- D-Glycerate 2-phosphate <=> 3-Phospho-D-glycerate in the cytoplasm. phosphoglycerate mutase (EC 5.4.2.1, 5.4.2.11, 5.4.2.12), encoded by gpmM or ytjC or gpmA.
- 3-Phospho-D-glycerate + ATP <=> 3-Phospho-D-glyceroyl phosphate + ADP in the cytoplasm. phosphoglycerate kinase (EC 2.7.2.3), encoded by pgk.
- Glyceraldehyde 3-phosphate + NAD+ + Phosphate <=> 3-Phospho-D-glyceroyl phosphate + H+ + NADH in the cytoplasm. glyceraldehyde-3-phosphate dehydrogenase (EC 1.2.1.12, 1.2.1.59), encoded by gapA.
- D-Fructose 6-phosphate <=> Dihydroxyacetone + Glyceraldehyde 3-phosphate in the cytoplasm. fructose 6-phosphate aldolase (EC 4.1.2), encoded by fsaA or fsaB.
- D-Fructose 1,6-bisphosphate <=> Dihydroxyacetone phosphate + Glyceraldehyde 3-phosphate in the cytoplasm. fructose-bisphosphate aldolase (EC 4.1.2.13), encoded by fbaB or ydjI or fbaA.
- Dihydroxyacetone phosphate <=> Glyceraldehyde 3-phosphate in the cytoplasm. triose-phosphate isomerase (EC 5.3.1.1), encoded by tpiA.
- D-Fructose 1,6-bisphosphate + H2O => D-Fructose 6-phosphate + Phosphate in the cytoplasm. fructose-bisphosphatase (EC 3.1.3.11), encoded by glpX or fbp or yggF.
- ATP + D-Fructose 6-phosphate => ADP + D-Fructose 1,6-bisphosphate + H+ in the cytoplasm. phosphofructokinase (EC 2.7.1.11), encoded by pfkA or pfkB.
- D-Glucose 6-phosphate <=> D-Fructose 6-phosphate in the cytoplasm. glucose-6-phosphate isomerase (EC 5.3.1.9), encoded by pgi.
- D-Glucose 6-phosphate + H2O => D-Glucose + Phosphate in the cytoplasm. glucose-6-phosphate phosphatase (EC 3.1.3.58, 3.1.3.9), encoded by ybiV.
- ATP + D-Glucose => ADP + D-Glucose 6-phosphate + H+ in the cytoplasm. hexokinase (D-glucose:ATP) (EC 2.7.1.1, 2.7.1.2), encoded by glk.
- Glycogen => branching glycogen in the cytoplasm. 1,4-alpha-glucan branching enzyme (glycogen -> bglycogen) (EC 2.4.1.18), encoded by glgB.
- branching glycogen + Phosphate => D-Glucose 1-phosphate in the cytoplasm. glycogen phosphorylase (EC 2.4.1.1), encoded by malP or glgP.
- ATP + D-Glucose 1-phosphate + H+ => ADPglucose + Diphosphate in the cytoplasm. glucose-1-phosphate adenylyltransferase (EC 2.7.7.27), encoded by glgC.
- ADPglucose => ADP + Glycogen + H+ in the cytoplasm. glycogen synthase (ADPGlc) (EC 2.4.1.21), encoded by glgA.
- Glycogen + Phosphate => D-Glucose 1-phosphate in the cytoplasm. glycogen phosphorylase, encoded by glgP or malP.
- branching glycogen => Glycogen in the cytoplasm. glycogen debranching enzyme (bglycogen -> glycogen) (EC 2.4.1.18), encoded by glgX.